Pathway: 2-Oxocarboxylic acid metabolism - Burkholderia pseudomultivorans
KEGG pathway bpsl01210
Organism: Burkholderia pseudomultivorans (Prokaryotes > Bacteria > Betaproteobacteria > Burkholderia)
Genes are placed on KEGG's reference pathway by orthology. The organism may not use every step.
Class: Pathway map

2-Oxocarboxylic acids, also called 2-oxo acids and alpha-keto acids, are the most elementary set of metabolites that includes pyruvate (2-oxopropanoate), 2-oxobutanoate, oxaloacetate (2-oxosuccinate) and 2-oxoglutarate. This diagram illustrates the architecture of chain extension and modification reaction modules for 2-oxocarboxylic acids. The chain extension module RM001 is a tricarboxylic pathway where acetyl-CoA derived carbon is used to extend the chain length by one. The chain modification modules RM002 (including RM032) and RM033, together with a reductive amination step (RC00006 or RC00036), generate basic and branched-chain amino acids, respectively. The modification module RM030 is used in the biosynthesis of glucosinolates, a class of plant secondary metabolites, for conversion to oxime followed by addition of thio-glucose moiety. Furthermore, the chain extension from 2-oxoadipate to 2-oxosuberate is followed by coenzyme B biosynthesis in methonogenic archaea.

[Valine/isoleucine biosynthesis, pyruvate => valine / 2-oxobutanoate => isoleucine (module M00019, complete in this genome)]
1) Pyruvate => (S)-2-Acetolactate. (S)-2-Acetolactate + CO2 <=> 2 Pyruvate (R00226, EC 2.2.1.6). Catalysed by acetolactate synthase I/II/III large subunit: WS57_04775, WS57_08085, WS57_09945, WS57_13655, WS57_30130; acetolactate synthase I/III small subunit: WS57_30125.
2) (S)-2-Acetolactate <=> 3-Hydroxy-3-methyl-2-oxobutanoic acid (R05071, EC 1.1.1.86). Catalysed by ketol-acid reductoisomerase: WS57_30120.
3) 3-Hydroxy-3-methyl-2-oxobutanoic acid => (R)-2,3-Dihydroxy-3-methylbutanoate. (R)-2,3-Dihydroxy-3-methylbutanoate + NADP+ <=> 3-Hydroxy-3-methyl-2-oxobutanoic acid + NADPH + H+ (R04440, EC 1.1.1.86). Catalysed by ketol-acid reductoisomerase: WS57_30120.
Alternative to steps 2-3: (S)-2-Acetolactate => (R)-2,3-Dihydroxy-3-methylbutanoate. (R)-2,3-Dihydroxy-3-methylbutanoate + NADP+ <=> (S)-2-Acetolactate + NADPH + H+ (R04439, EC 1.1.1.86). Catalysed by ketol-acid reductoisomerase: WS57_30120.
4) (R)-2,3-Dihydroxy-3-methylbutanoate => 3-Methyl-2-oxobutanoic acid. (R)-2,3-Dihydroxy-3-methylbutanoate <=> 3-Methyl-2-oxobutanoic acid + H2O (R04441, EC 4.2.1.9). Catalysed by dihydroxy-acid dehydratase: WS57_07720, WS57_31055.
5) 3-Methyl-2-oxobutanoic acid <=> L-Valine. L-Valine + 2-Oxoglutarate <=> 3-Methyl-2-oxobutanoic acid + L-Glutamate (R01214, EC 2.6.1.42). Catalysed by branched-chain amino acid aminotransferase: WS57_31930.
6) New starting compound: 2-Oxobutanoate => (S)-2-Aceto-2-hydroxybutanoate. Pyruvate + 2-Oxobutanoate <=> (S)-2-Aceto-2-hydroxybutanoate + CO2 (R08648, EC 2.2.1.6). Catalysed by acetolactate synthase I/II/III large subunit: WS57_04775, WS57_08085, WS57_09945, WS57_13655, WS57_30130; acetolactate synthase I/III small subunit: WS57_30125.
7) (S)-2-Aceto-2-hydroxybutanoate <=> (R)-3-Hydroxy-3-methyl-2-oxopentanoate (R05069, EC 1.1.1.86). Catalysed by ketol-acid reductoisomerase: WS57_30120.
8) (R)-3-Hydroxy-3-methyl-2-oxopentanoate => (R)-2,3-Dihydroxy-3-methylpentanoate. (R)-2,3-Dihydroxy-3-methylpentanoate + NADP+ <=> (R)-3-Hydroxy-3-methyl-2-oxopentanoate + NADPH + H+ (R05068, EC 1.1.1.86). Catalysed by ketol-acid reductoisomerase: WS57_30120.
9) (R)-2,3-Dihydroxy-3-methylpentanoate => (S)-3-Methyl-2-oxopentanoic acid. (R)-2,3-Dihydroxy-3-methylpentanoate <=> (S)-3-Methyl-2-oxopentanoic acid + H2O (R05070, EC 4.2.1.9). Catalysed by dihydroxy-acid dehydratase: WS57_07720, WS57_31055.
10) (S)-3-Methyl-2-oxopentanoic acid <=> L-Isoleucine. L-Isoleucine + 2-Oxoglutarate <=> (S)-3-Methyl-2-oxopentanoic acid + L-Glutamate (R02199, EC 2.6.1.42). Catalysed by branched-chain amino acid aminotransferase: WS57_31930.

[Citrate cycle, first carbon oxidation, oxaloacetate => 2-oxoglutarate (module M00010, complete in this genome)]
1) Oxaloacetate + Acetyl-CoA => Citrate. Citrate + CoA <=> Acetyl-CoA + H2O + Oxaloacetate (R00351, EC 2.3.3.1, 2.3.3.5). Catalysed by citrate synthase: gltA (WS57_08935), WS57_31455; 2-methylcitrate synthase: WS57_00895.
2) Citrate => Isocitrate. Citrate <=> cis-Aconitate + H2O (R01325, EC 4.2.1.3). Catalysed by aconitate hydratase: acnA (WS57_08990); aconitate hydratase 2 / 2-methylisocitrate dehydratase: WS57_06105. Then: Isocitrate <=> cis-Aconitate + H2O (R01900, EC 4.2.1.3). Catalysed by aconitate hydratase: acnA; aconitate hydratase 2 / 2-methylisocitrate dehydratase: WS57_06105. Alternatively: Citrate <=> Isocitrate (R01324, EC 4.2.1.3). Catalysed by aconitate hydratase: acnA; aconitate hydratase 2 / 2-methylisocitrate dehydratase: WS57_06105.
3) Isocitrate => 2-Oxoglutarate. Isocitrate + NADP+ <=> Oxalosuccinate + NADPH + H+ (R01899, EC 1.1.1.42). Catalysed by isocitrate dehydrogenase: WS57_31410, WS57_31415. Then: Oxalosuccinate <=> 2-Oxoglutarate + CO2 (R00268, EC 1.1.1.42). Catalysed by isocitrate dehydrogenase: WS57_31410, WS57_31415. Alternatively: Isocitrate + NADP+ <=> 2-Oxoglutarate + CO2 + NADPH + H+ (R00267, EC 1.1.1.42). Catalysed by isocitrate dehydrogenase: WS57_31410, WS57_31415.

[Ornithine biosynthesis, glutamate => ornithine (module M00028, complete in this genome)]
1) L-Glutamate => N-Acetyl-L-glutamate. Acetyl-CoA + L-Glutamate <=> CoA + N-Acetyl-L-glutamate (R00259, EC 2.3.1.1). Catalysed by glutamate N-acetyltransferase / amino-acid N-acetyltransferase: argJ (WS57_20300); amino-acid N-acetyltransferase: WS57_29370.
2) N-Acetyl-L-glutamate => N-Acetyl-L-glutamate 5-phosphate. ATP + N-Acetyl-L-glutamate <=> ADP + N-Acetyl-L-glutamate 5-phosphate (R02649, EC 2.7.2.8). Catalysed by acetylglutamate kinase: WS57_34270.
3) N-Acetyl-L-glutamate 5-phosphate => N-Acetyl-L-glutamate 5-semialdehyde. N-Acetyl-L-glutamate 5-semialdehyde + Orthophosphate + NADP+ <=> N-Acetyl-L-glutamate 5-phosphate + NADPH + H+ (R03443, EC 1.2.1.38). Catalysed by N-acetyl-gamma-glutamyl-phosphate reductase: WS57_14090, WS57_17720.
4) N-Acetyl-L-glutamate 5-semialdehyde => N-Acetylornithine. N-Acetylornithine + 2-Oxoglutarate <=> N-Acetyl-L-glutamate 5-semialdehyde + L-Glutamate (R02283, EC 2.6.1.11). Catalysed by acetylornithine/N-succinyldiaminopimelate aminotransferase: argD (WS57_31245).
5) N-Acetylornithine => L-Ornithine. N-Acetylornithine + H2O <=> Acetate + L-Ornithine (R00669, EC 3.5.1.16). Catalysed by acetylornithine deacetylase: WS57_15265, WS57_28290. Alternatively: N-Acetylornithine + L-Glutamate <=> L-Ornithine + N-Acetyl-L-glutamate (R02282, EC 2.3.1.35). Catalysed by glutamate N-acetyltransferase / amino-acid N-acetyltransferase: argJ.

[Leucine biosynthesis, 2-oxoisovalerate => 2-oxoisocaproate (module M00432, complete in this genome)]
1) 3-Methyl-2-oxobutanoic acid + Acetyl-CoA => alpha-Isopropylmalate. alpha-Isopropylmalate + CoA <=> Acetyl-CoA + 3-Methyl-2-oxobutanoic acid + H2O (R01213, EC 2.3.3.13). Catalysed by 2-isopropylmalate synthase: WS57_30105, WS57_32820.
2) alpha-Isopropylmalate => (2R,3S)-3-Isopropylmalate. alpha-Isopropylmalate <=> 2-Isopropylmaleate + H2O (R03968, EC 4.2.1.33). Catalysed by 3-isopropylmalate/(R)-2-methylmalate dehydratase large subunit: WS57_08860; 3-isopropylmalate/(R)-2-methylmalate dehydratase small subunit: WS57_08850. Then: (2R,3S)-3-Isopropylmalate <=> 2-Isopropylmaleate + H2O (R04001, EC 4.2.1.33). Catalysed by 3-isopropylmalate/(R)-2-methylmalate dehydratase large subunit: WS57_08860; 3-isopropylmalate/(R)-2-methylmalate dehydratase small subunit: WS57_08850.
3) (2R,3S)-3-Isopropylmalate => 4-Methyl-2-oxopentanoate. (2R,3S)-3-Isopropylmalate + NAD+ <=> (2S)-2-Isopropyl-3-oxosuccinate + NADH + H+ (R04426, EC 1.1.1.85). Catalysed by 3-isopropylmalate dehydrogenase: WS57_08845. Then: 4-Methyl-2-oxopentanoate + CO2 <=> (2S)-2-Isopropyl-3-oxosuccinate (R01652). Non-enzymatic.

[Isoleucine biosynthesis, pyruvate => 2-oxobutanoate (module M00535, partly present)]
1) Pyruvate => (R)-2-Methylmalate. Reaction R07399. No gene is listed for this step.
2) (R)-2-Methylmalate => 2-Methylmaleate. (R)-2-Methylmalate <=> 2-Methylmaleate + H2O (R03896, EC 4.2.1.35). Catalysed by 3-isopropylmalate/(R)-2-methylmalate dehydratase large subunit: WS57_08860; 3-isopropylmalate/(R)-2-methylmalate dehydratase small subunit: WS57_08850.
3) 2-Methylmaleate => D-erythro-3-Methylmalate. 2-Methylmaleate + H2O <=> D-erythro-3-Methylmalate (R03898, EC 4.2.1.35). Catalysed by 3-isopropylmalate/(R)-2-methylmalate dehydratase large subunit: WS57_08860; 3-isopropylmalate/(R)-2-methylmalate dehydratase small subunit: WS57_08850.
4) D-erythro-3-Methylmalate => 2-Oxobutanoate. 2-Oxobutanoate + CO2 + NADH + H+ <=> D-erythro-3-Methylmalate + NAD+ (R00994, EC 1.1.1.85). Catalysed by 3-isopropylmalate dehydrogenase: WS57_08845.

[Further reactions]
L-Aspartate => 4-Phospho-L-aspartate. ATP + L-Aspartate <=> ADP + 4-Phospho-L-aspartate (R00480, EC 2.7.2.4). Catalysed by aspartate kinase: WS57_28970.
4-Phospho-L-aspartate => L-Aspartate 4-semialdehyde. L-Aspartate 4-semialdehyde + Orthophosphate + NADP+ <=> 4-Phospho-L-aspartate + NADPH + H+ (R02291, EC 1.2.1.11). Catalysed by aspartate-semialdehyde dehydrogenase: WS57_08835.
2-Oxoglutarate <=> L-Glutamate. L-Alanine + 2-Oxoglutarate <=> Pyruvate + L-Glutamate (R00258, EC 2.6.1.2). Catalysed by alanine-synthesizing transaminase: WS57_27590.
2-Oxoglutarate => Succinyl-CoA. 2-Oxoglutarate + CoA + NAD+ <=> Succinyl-CoA + CO2 + NADH + H+ (R08549, EC 1.2.1.105). Catalysed by 2-oxoglutarate dehydrogenase E1 component: sucA (WS57_26015); dihydrolipoyl dehydrogenase: WS57_16585, WS57_26025, WS57_29265; 2-oxoglutarate dehydrogenase E2 component (dihydrolipoamide succinyltransferase): WS57_26020.
2-Oxoadipate => Glutaryl-CoA. 2-Oxoadipate + CoA + NAD+ <=> Glutaryl-CoA + CO2 + NADH + H+ (R01933, EC 1.2.1.-). Catalysed by dihydrolipoyl dehydrogenase: WS57_16585, WS57_26025, WS57_29265; 2-oxoglutarate dehydrogenase E2 component (dihydrolipoamide succinyltransferase): WS57_26020.
2-Oxoadipate <=> L-2-Aminoadipate. L-2-Aminoadipate + 2-Oxoglutarate <=> 2-Oxoadipate + L-Glutamate (R01939, EC 2.6.1.39). Catalysed by 2-aminoadipate transaminase: WS57_11250, WS57_30605.
Pyruvate => Acetyl-CoA. Pyruvate + CoA + NAD+ <=> Acetyl-CoA + CO2 + NADH + H+ (R00209, EC 1.2.1.104). Catalysed by pyruvate dehydrogenase E1 component: aceE (WS57_29275); dihydrolipoyl dehydrogenase: WS57_16585, WS57_26025, WS57_29265; pyruvate dehydrogenase E2 component (dihydrolipoyllysine-residue acetyltransferase): WS57_27500, WS57_29270.
3-Methyl-2-oxobutanoic acid => 2-Methylpropanoyl-CoA. 3-Methyl-2-oxobutanoic acid + CoA + NAD+ <=> 2-Methylpropanoyl-CoA + CO2 + NADH + H+ (R01210, EC 1.2.1.25). Catalysed by 2-oxoisovalerate dehydrogenase E1 component subunit alpha: WS57_16600; 2-oxoisovalerate dehydrogenase E1 component subunit beta: WS57_16595; dihydrolipoyl dehydrogenase: WS57_16585, WS57_26025, WS57_29265; 2-oxoisovalerate dehydrogenase E2 component (dihydrolipoyl transacylase): WS57_16590.
2-Oxobutanoate <=> (S)-2-Aminobutanoate. (S)-2-Aminobutanoate + 2-Oxoglutarate <=> 2-Oxobutanoate + L-Glutamate (R10991, EC 2.6.1.42). Catalysed by branched-chain amino acid aminotransferase: WS57_31930.
(S)-3-Methyl-2-oxopentanoic acid => (S)-2-Methylbutanoyl-CoA. (S)-3-Methyl-2-oxopentanoic acid + CoA + NAD+ <=> (S)-2-Methylbutanoyl-CoA + CO2 + NADH + H+ (R03171, EC 1.2.1.25). Catalysed by 2-oxoisovalerate dehydrogenase E1 component subunit alpha: WS57_16600; 2-oxoisovalerate dehydrogenase E1 component subunit beta: WS57_16595; dihydrolipoyl dehydrogenase: WS57_16585, WS57_26025, WS57_29265; 2-oxoisovalerate dehydrogenase E2 component (dihydrolipoyl transacylase): WS57_16590.
alpha-Isopropylmalate => (2R,3S)-3-Isopropylmalate. (2R,3S)-3-Isopropylmalate <=> alpha-Isopropylmalate (R10170, EC 4.2.1.33). Catalysed by 3-isopropylmalate/(R)-2-methylmalate dehydratase large subunit: WS57_08860; 3-isopropylmalate/(R)-2-methylmalate dehydratase small subunit: WS57_08850.
(2R,3S)-3-Isopropylmalate => 4-Methyl-2-oxopentanoate. (2R,3S)-3-Isopropylmalate + NAD+ <=> 4-Methyl-2-oxopentanoate + CO2 + NADH + H+ (R10052, EC 1.1.1.85). Catalysed by 3-isopropylmalate dehydrogenase: WS57_08845.
4-Methyl-2-oxopentanoate <=> L-Leucine. L-Leucine + 2-Oxoglutarate <=> 4-Methyl-2-oxopentanoate + L-Glutamate (R01090, EC 2.6.1.42). Catalysed by branched-chain amino acid aminotransferase: WS57_31930.
4-Methyl-2-oxopentanoate => 3-Methylbutanoyl-CoA. 4-Methyl-2-oxopentanoate + CoA + NAD+ <=> 3-Methylbutanoyl-CoA + CO2 + NADH + H+ (R01651, EC 1.2.1.25). Catalysed by 2-oxoisovalerate dehydrogenase E1 component subunit alpha: WS57_16600; 2-oxoisovalerate dehydrogenase E1 component subunit beta: WS57_16595; dihydrolipoyl dehydrogenase: WS57_16585, WS57_26025, WS57_29265; 2-oxoisovalerate dehydrogenase E2 component (dihydrolipoyl transacylase): WS57_16590.
L-Alanine <=> Pyruvate. L-Alanine + Glyoxylate <=> Pyruvate + Glycine (R00369, EC 2.6.1.-). Catalysed by 2-aminoadipate transaminase: WS57_11250, WS57_30605.
2-(2'-Methylthio)ethylmalic acid <=> 3-(2'-Methylthio)ethylmalic acid (R08620, EC 4.2.1.170). Catalysed by 3-isopropylmalate/(R)-2-methylmalate dehydratase large subunit: WS57_08860.
Links 2-Oxo-5-methylthiopentanoic acid and Homomethionine. 2-Oxo-5-methylthiopentanoic acid + L-Amino acid <=> Homomethionine + 2-Oxo acid (R08622, EC 2.6.1.-). Catalysed by branched-chain amino acid aminotransferase: WS57_31930.
2-(3'-Methylthio)propylmalic acid <=> 3-(3'-Methylthio)propylmalic acid (R08624, EC 4.2.1.170). Catalysed by 3-isopropylmalate/(R)-2-methylmalate dehydratase large subunit: WS57_08860.
Links 2-Oxo-6-methylthiohexanoic acid and Dihomomethionine. 2-Oxo-6-methylthiohexanoic acid + L-Amino acid <=> Dihomomethionine + 2-Oxo acid (R08626, EC 2.6.1.-). Catalysed by branched-chain amino acid aminotransferase: WS57_31930.
2-(4'-Methylthio)butylmalic acid <=> 3-(4'-Methylthio)butylmalic acid (R08628, EC 4.2.1.170). Catalysed by 3-isopropylmalate/(R)-2-methylmalate dehydratase large subunit: WS57_08860.
2-(5'-Methylthio)pentylmalic acid <=> 3-(5'-Methylthio)pentylmalic acid (R08634, EC 4.2.1.170). Catalysed by 3-isopropylmalate/(R)-2-methylmalate dehydratase large subunit: WS57_08860.
2-(6'-Methylthio)hexylmalic acid <=> 3-(6'-Methylthio)hexylmalic acid (R08641, EC 4.2.1.170). Catalysed by 3-isopropylmalate/(R)-2-methylmalate dehydratase large subunit: WS57_08860.
2-(7'-Methylthio)heptylmalic acid <=> 3-(7'-Methylthio)heptylmalic acid (R08645, EC 4.2.1.170). Catalysed by 3-isopropylmalate/(R)-2-methylmalate dehydratase large subunit: WS57_08860.

[Modules complete in this genome]
Valine/isoleucine biosynthesis, pyruvate => valine / 2-oxobutanoate => isoleucine (M00019)
Ornithine biosynthesis, glutamate => ornithine (M00028)
Citrate cycle, first carbon oxidation, oxaloacetate => 2-oxoglutarate (M00010)
Citrate cycle, second carbon oxidation, 2-oxoglutarate => oxaloacetate (M00011)
Leucine biosynthesis, 2-oxoisovalerate => 2-oxoisocaproate (M00432)
Pyruvate oxidation, pyruvate => acetyl-CoA (M00307)

[Related pathways]
Citrate cycle (TCA cycle); Arginine biosynthesis; Alanine, aspartate and glutamate metabolism; Glycine, serine and threonine metabolism; Cysteine and methionine metabolism; Valine, leucine and isoleucine biosynthesis; Lysine biosynthesis; Lysine degradation; Pyruvate metabolism; Propanoate metabolism; Methane metabolism
